# Cardiolipin Biosynthesis CL(16:0/18:1(9Z)/18:1(9Z)/22:6(4Z,7Z,10Z,13Z,16Z,19Z)) (SMP0068687, PW069700)

Organism: Mus musculus
Category: Metabolic

## Description
Cardiolipin (CL) is an important component of the inner mitochondrial membrane where it constitutes about 20% of the total lipid composition. It is essential for the optimal function of numerous enzymes that are involved in mitochondrial energy metabolism (Wikipedia). Cardiolipin biosynthesis occurs mainly in the mitochondria, but there also exists an alternative synthesis route for CDP-diacylglycerol that takes place in the endoplasmic reticulum. This second route may supplement this pathway. All membrane-localized enzymes are coloured dark green in the image. First, dihydroxyacetone phosphate (or glycerone phosphate) from glycolysis is used by the cytosolic enzyme glycerol-3-phosphate dehydrogenase [NAD(+)] to synthesize sn-glycerol 3-phosphate. Second, the mitochondrial outer membrane enzyme glycerol-3-phosphate acyltransferase esterifies an acyl-group to the sn-1 position of sn-glycerol 3-phosphate to form 1-acyl-sn-glycerol 3-phosphate (lysophosphatidic acid or LPA). Third, the enzyme 1-acyl-sn-glycerol-3-phosphate acyltransferase converts LPA into phosphatidic acid (PA or 1,2-diacyl-sn-glycerol 3-phosphate) by esterifying an acyl-group to the sn-2 position of the glycerol backbone. PA is then transferred to the inner mitochondrial membrane to continue cardiolipin synthesis. Fourth, magnesium-dependent phosphatidate cytidylyltransferase catalyzes the conversion of PA into CDP-diacylglycerol. Fifth, CDP-diacylglycerol--glycerol-3-phosphate 3-phosphatidyltransferase synthesizes phosphatidylglycerophosphate (PGP). Sixth, phosphatidylglycerophosphatase and protein-tyrosine phosphatase dephosphorylates PGP to form phosphatidylglycerol (PG). Last, cardiolipin synthase catalyzes the synthesis of cardiolipin by transferring a phosphatidyl group from a second CDP-diacylglycerol to PG. It requires a divalent metal cation cofactor.

## Steps
1. NADH + Dihydroxyacetone phosphate + Hydrogen Ion => NAD + Glycerol 3-phosphate; catalysed by Glycerol-3-phosphate dehydrogenase [NAD(+)], cytoplasmic (Gpd1)
2. Palmityl-CoA + Glycerol 3-phosphate => Coenzyme A + LPA(16:0/0:0); catalysed by Glycerol-3-phosphate acyltransferase 1, mitochondrial (Gpam)
3. Oleoyl-CoA + LPA(16:0/0:0) => Coenzyme A + PA(16:0/18:1(9Z)); catalysed by 1-acyl-sn-glycerol-3-phosphate acyltransferase epsilon (Agpat5)
4. Transport: PA(16:0/18:1(9Z)) [Mitochondrial Outer Membrane] => PA(16:0/18:1(9Z)) [Mitochondrial Inner Membrane]
5. PA(16:0/18:1(9Z)) + Cytidine triphosphate => CDP-DG(16:0/18:1(9Z)) + Pyrophosphate; catalysed by Phosphatidate cytidylyltransferase 2 (Cds2); EC 2.7.7.41
6. CDP-DG(16:0/18:1(9Z)) + Glycerol 3-phosphate => Cytidine monophosphate + PGP(16:0/18:1(9Z)); catalysed by CDP-diacylglycerol--glycerol-3-phosphate 3-phosphatidyltransferase, mitochondrial (Pgs1); EC 2.7.8.5
7. Water + PGP(16:0/18:1(9Z)) => PG(16:0/18:1(9Z)) + Phosphate; catalysed by Phosphatidylglycerophosphatase and protein-tyrosine phosphatase 1 (Ptpmt1)
8. CDP-DG(18:1(9Z)/22:6(4Z,7Z,10Z,13Z,16Z,19Z)) + PG(16:0/18:1(9Z)) => Cytidine monophosphate + CL(16:0/18:1(9Z)/18:1(9Z)/22:6(4Z,7Z,10Z,13Z,16Z,19Z)); catalysed by Cardiolipin synthase (CMP-forming) (Crls1)

## Linked pathways
Glycolysis via Dihydroxyacetone phosphate

## Proteins
Glycerol-3-phosphate acyltransferase 1, mitochondrial (Gpam, Q61586); Phosphatidylglycerophosphatase and protein-tyrosine phosphatase 1 (Ptpmt1, Q66GT5); CDP-diacylglycerol--glycerol-3-phosphate 3-phosphatidyltransferase, mitochondrial (Pgs1, Q8BHF7); Phosphatidate cytidylyltransferase 2 (Cds2, Q99L43); 1-acyl-sn-glycerol-3-phosphate acyltransferase epsilon (Agpat5, Q9D1E8); Cardiolipin synthase (CMP-forming) (Crls1, Q80ZM8); Glycerol-3-phosphate dehydrogenase [NAD(+)], cytoplasmic (Gpd1, P13707)

## Metabolites
CDP-DG(16:0/18:1(9Z)); CDP-DG(18:1(9Z)/22:6(4Z,7Z,10Z,13Z,16Z,19Z)); CL(16:0/18:1(9Z)/18:1(9Z)/22:6(4Z,7Z,10Z,13Z,16Z,19Z)); Coenzyme A; Cytidine monophosphate; Cytidine triphosphate; Dihydroxyacetone phosphate; Glycerol 3-phosphate; Hydrogen Ion; LPA(16:0/0:0); NAD; NADH; Oleoyl-CoA; PA(16:0/18:1(9Z)); PG(16:0/18:1(9Z)); PGP(16:0/18:1(9Z)); Palmityl-CoA; Phosphate; Pyrophosphate; Water